One subsystem of The Consensus Genome-Scale Metabolic Model of Yeast (vttresearch/Comp2GPR), a genome-scale metabolic model of Saccharomyces cerevisiae S288C: 30 reactions.

1. phosphatidate (1-16:0, 2-16:1) transport, ER membrane-mitochondrial membrane
   phosphatidate (1-16:0, 2-16:1) [endoplasmic reticulum membrane] <-> phosphatidate (1-16:0, 2-16:1) [mitochondrial membrane]

2. phosphatidate (1-16:1, 2-16:1) transport, ER membrane-mitochondrial membrane
   phosphatidate (1-16:1, 2-16:1) [endoplasmic reticulum membrane] <-> phosphatidate (1-16:1, 2-16:1) [mitochondrial membrane]

3. phosphatidate (1-18:0, 2-16:1) transport, ER membrane-mitochondrial membrane
   phosphatidate (1-18:0, 2-16:1) [endoplasmic reticulum membrane] <-> phosphatidate (1-18:0, 2-16:1) [mitochondrial membrane]

4. phosphatidate (1-18:1, 2-16:1) transport, ER membrane-mitochondrial membrane
   phosphatidate (1-18:1, 2-16:1) [endoplasmic reticulum membrane] <-> phosphatidate (1-18:1, 2-16:1) [mitochondrial membrane]

5. phosphatidate (1-16:0, 2-18:1) transport, ER membrane-mitochondrial membrane
   phosphatidate (1-16:0, 2-18:1) [endoplasmic reticulum membrane] <-> phosphatidate (1-16:0, 2-18:1) [mitochondrial membrane]

6. phosphatidate (1-16:1, 2-18:1) transport, ER membrane-mitochondrial membrane
   phosphatidate (1-16:1, 2-18:1) [endoplasmic reticulum membrane] <-> phosphatidate (1-16:1, 2-18:1) [mitochondrial membrane]

7. phosphatidyl-L-serine (1-16:0, 2-16:1) transport, ER membrane-mitochondrial membrane
   phosphatidyl-L-serine (1-16:0, 2-16:1) [endoplasmic reticulum membrane] <-> phosphatidyl-L-serine (1-16:0, 2-16:1) [mitochondrial membrane]

8. phosphatidyl-L-serine (1-16:1, 2-16:1) transport, ER membrane-mitochondrial membrane
   phosphatidyl-L-serine (1-16:1, 2-16:1) [endoplasmic reticulum membrane] <-> phosphatidyl-L-serine (1-16:1, 2-16:1) [mitochondrial membrane]

9. phosphatidyl-L-serine (1-18:0, 2-16:1) transport, ER membrane-mitochondrial membrane
   phosphatidyl-L-serine (1-18:0, 2-16:1) [endoplasmic reticulum membrane] <-> phosphatidyl-L-serine (1-18:0, 2-16:1) [mitochondrial membrane]

10. phosphatidyl-L-serine (1-18:1, 2-16:1) transport, ER membrane-mitochondrial membrane
   phosphatidyl-L-serine (1-18:1, 2-16:1) [endoplasmic reticulum membrane] <-> phosphatidyl-L-serine (1-18:1, 2-16:1) [mitochondrial membrane]

11. phosphatidyl-L-serine (1-16:0, 2-18:1) transport, ER membrane-mitochondrial membrane
   phosphatidyl-L-serine (1-16:0, 2-18:1) [endoplasmic reticulum membrane] <-> phosphatidyl-L-serine (1-16:0, 2-18:1) [mitochondrial membrane]

12. phosphatidyl-L-serine (1-16:1, 2-18:1) transport, ER membrane-mitochondrial membrane
   phosphatidyl-L-serine (1-16:1, 2-18:1) [endoplasmic reticulum membrane] <-> phosphatidyl-L-serine (1-16:1, 2-18:1) [mitochondrial membrane]

13. phosphatidyl-L-serine (1-18:0, 2-18:1) transport, ER membrane-mitochondrial membrane
   phosphatidyl-L-serine (1-18:0, 2-18:1) [endoplasmic reticulum membrane] <-> phosphatidyl-L-serine (1-18:0, 2-18:1) [mitochondrial membrane]

14. phosphatidyl-L-serine (1-18:1, 2-18:1) transport, ER membrane-mitochondrial membrane
   phosphatidyl-L-serine (1-18:1, 2-18:1) [endoplasmic reticulum membrane] <-> phosphatidyl-L-serine (1-18:1, 2-18:1) [mitochondrial membrane]

15. phosphatidylethanolamine (1-16:0, 2-16:1) transport, mitochondrial membrane-ER membrane
   phosphatidylethanolamine (1-16:0, 2-16:1) [mitochondrial membrane] <-> phosphatidylethanolamine (1-16:0, 2-16:1) [endoplasmic reticulum membrane]

16. phosphatidylethanolamine (1-16:1, 2-16:1) transport, mitochondrial membrane-ER membrane
   phosphatidylethanolamine (1-16:1, 2-16:1) [mitochondrial membrane] <-> phosphatidylethanolamine (1-16:1, 2-16:1) [endoplasmic reticulum membrane]

17. phosphatidylethanolamine (1-18:0, 2-16:1) transport, mitochondrial membrane-ER membrane
   phosphatidylethanolamine (1-18:0, 2-16:1) [mitochondrial membrane] <-> phosphatidylethanolamine (1-18:0, 2-16:1) [endoplasmic reticulum membrane]

18. phosphatidylethanolamine (1-18:1, 2-16:1) transport, mitochondrial membrane-ER membrane
   phosphatidylethanolamine (1-18:1, 2-16:1) [mitochondrial membrane] <-> phosphatidylethanolamine (1-18:1, 2-16:1) [endoplasmic reticulum membrane]

19. phosphatidylethanolamine (1-16:0, 2-18:1) transport, mitochondrial membrane-ER membrane
   phosphatidylethanolamine (1-16:0, 2-18:1) [mitochondrial membrane] <-> phosphatidylethanolamine (1-16:0, 2-18:1) [endoplasmic reticulum membrane]

20. phosphatidylethanolamine (1-16:1, 2-18:1) transport, mitochondrial membrane-ER membrane
   phosphatidylethanolamine (1-16:1, 2-18:1) [mitochondrial membrane] <-> phosphatidylethanolamine (1-16:1, 2-18:1) [endoplasmic reticulum membrane]

21. phosphatidylethanolamine (1-18:0, 2-18:1) transport, mitochondrial membrane-ER membrane
   phosphatidylethanolamine (1-18:0, 2-18:1) [mitochondrial membrane] <-> phosphatidylethanolamine (1-18:0, 2-18:1) [endoplasmic reticulum membrane]

22. phosphatidylethanolamine (1-18:1, 2-18:1) transport, mitochondrial membrane-ER membrane
   phosphatidylethanolamine (1-18:1, 2-18:1) [mitochondrial membrane] <-> phosphatidylethanolamine (1-18:1, 2-18:1) [endoplasmic reticulum membrane]

23. phosphatidylcholine (1-16:0, 2-16:1) transport, ER membrane-mitochondrial membrane
   phosphatidylcholine (1-16:0, 2-16:1) [endoplasmic reticulum membrane] <-> phosphatidylcholine (1-16:0, 2-16:1) [mitochondrial membrane]

24. phosphatidylcholine (1-16:1, 2-16:1) transport, ER membrane-mitochondrial membrane
   phosphatidylcholine (1-16:1, 2-16:1) [endoplasmic reticulum membrane] <-> phosphatidylcholine (1-16:1, 2-16:1) [mitochondrial membrane]

25. phosphatidylcholine (1-18:0, 2-16:1) transport, ER membrane-mitochondrial membrane
   phosphatidylcholine (1-18:0, 2-16:1) [endoplasmic reticulum membrane] <-> phosphatidylcholine (1-18:0, 2-16:1) [mitochondrial membrane]

26. phosphatidylcholine (1-18:1, 2-16:1) transport, ER membrane-mitochondrial membrane
   phosphatidylcholine (1-18:1, 2-16:1) [endoplasmic reticulum membrane] <-> phosphatidylcholine (1-18:1, 2-16:1) [mitochondrial membrane]

27. phosphatidylcholine (1-16:0, 2-18:1) transport, ER membrane-mitochondrial membrane
   phosphatidylcholine (1-16:0, 2-18:1) [endoplasmic reticulum membrane] <-> phosphatidylcholine (1-16:0, 2-18:1) [mitochondrial membrane]

28. phosphatidylcholine (1-16:1, 2-18:1) transport, ER membrane-mitochondrial membrane
   phosphatidylcholine (1-16:1, 2-18:1) [endoplasmic reticulum membrane] <-> phosphatidylcholine (1-16:1, 2-18:1) [mitochondrial membrane]

29. phosphatidylcholine (1-18:0, 2-18:1) transport, ER membrane-mitochondrial membrane
   phosphatidylcholine (1-18:0, 2-18:1) [endoplasmic reticulum membrane] <-> phosphatidylcholine (1-18:0, 2-18:1) [mitochondrial membrane]

30. phosphatidylcholine (1-18:1, 2-18:1) transport, ER membrane-mitochondrial membrane
   phosphatidylcholine (1-18:1, 2-18:1) [endoplasmic reticulum membrane] <-> phosphatidylcholine (1-18:1, 2-18:1) [mitochondrial membrane]

Subsystem: Transport [erm, mm]